One subsystem of Path2Models BMID000000140249, a genome-scale metabolic model of Granulicella mallensis (strain ATCC BAA-1857 / DSM 23137 / MP5ACTX8): 2 reactions and 3 genes.
The model assigns no subsystems; reactions are grouped by the KEGG pathway of their KEGG reaction, so a group may be only a fragment of its pathway. Arrows are two-way because the pipeline did not curate directions.

1. L-tyrosine:2-oxoglutarate aminotransferase, EC 2.6.1.1, 2.6.1.5, 2.6.1.57, 2.6.1.9
   2-oxoglutarate + L-tyrosine zwitterion <-> 3-(4-hydroxyphenyl)pyruvate + L-glutamate  (intracellular)
   Genes: AciX8_2103 or AciX8_1009

2. Prephenate:NAD+ oxidoreductase(decarboxylating), EC 1.3.1.12, 1.3.1.43, 1.3.1.52
   prephenate + NAD(+) <-> NADH(2-) + CO(2) + 3-(4-hydroxyphenyl)pyruvate  (intracellular)
   Genes: AciX8_4458

Subsystem: Novobiocin biosynthesis